panAcinetobacter_radioresistens (opencobra/cobratoolbox): Alanine and aspartate metabolism
Organism: an organism or community that the file does not name
9 reactions and 14 genes.

1. Alanine Racemase, EC 5.1.1.1
   L-alanine ⇌ D-alanine  (cytosol)
   Genes: 1217674.3.peg.459

2. D-alanine--D-alanine ligase (EC 6.3.2.4)
   2 D-alanine + ATP → ADP + D-Alanyl-D-alanine + H+ + phosphate  (cytosol)
   Genes: unknown gene

3. D-Amino acid dehydrogenase, EC 1.4.99.1
   D-alanine + FAD + H2O → FADH2 + Ammonium + Pyruvate  (cytosol)
   Genes: g.31202.CDS.759

4. N-Acetyl-L-Aspartate Amidohydrolase, EC 3.5.1.14, 3.5.1.15
   N-acetyl-L-aspartate(2-) + H2O → Acetate + L-aspartate  (cytosol)
   Genes: g.31202.CDS.1667

5. Argininosuccinate Synthase, EC 6.3.4.5
   L-aspartate + ATP + L-citrulline → AMP + N(omega)-(L-Arginino)succinate + H+ + Diphosphate  (cytosol)
   Genes: 1217674.3.peg.2387

6. Argininosuccinate Lyase, EC 4.3.2.1
   N(omega)-(L-Arginino)succinate ⇌ L-arginine + Fumarate  (cytosol)
   Genes: 1217674.3.peg.1402

7. L-aspartase, EC 4.3.1.1
   L-aspartate → Fumarate + Ammonium  (cytosol)
   Genes: 1217674.3.peg.524

8. Aspartate Transaminase, EC 2.6.1.1
   2-Oxoglutarate + L-aspartate ⇌ L-glutamate + Oxaloacetate  (cytosol)
   Genes: 1217674.3.peg.1652 or 1217674.3.peg.1701 or 1217674.3.peg.223 or 1217674.3.peg.2506 or 1217674.3.peg.2782 or 1217674.3.peg.751

9. L-Asparagine Amidohydrolase / Cyanoamino Acid Metabolism / Nitrogen Metabolism Ec:3.5.1.1 Ec:3.5.1.38
   L-asparagine + H2O → L-aspartate + Ammonium  (cytosol)
   Genes: 1217674.3.peg.1239 or 1217674.3.peg.1778